A KEGG organism pathway
Organism: Paraburkholderia aromaticivorans (Prokaryotes > Bacteria > Betaproteobacteria > Paraburkholderia) (part 2 of 2)
Derived from the reference map by orthology, which does not show that the pathway is active here.

## Reaction sequence 15 (genes listed for only part of it)
3. Precorrin 3A => Precorrin 3B. Precorrin 3A + Oxygen + NADH + H+ <=> Precorrin 3B + NAD+ + H2O (R05217, EC 1.14.13.83). Catalysed by precorrin-3B synthase: cobG (CJU94_22965).
4. Precorrin 3B => Precorrin 4. S-Adenosyl-L-methionine + Precorrin 3B <=> S-Adenosyl-L-homocysteine + Precorrin 4 (R05180, EC 2.1.1.131). Catalysed by cobalt-precorrin 5A hydrolase / cobalt-factor III methyltransferase / precorrin-3B C17-methyltransferase: cobJ.
5. Precorrin 4 => Precorrin 5. S-Adenosyl-L-methionine + Precorrin 4 <=> S-Adenosyl-L-homocysteine + Precorrin 5 (R05181, EC 2.1.1.133). Catalysed by precorrin-4/cobalt-precorrin-4 C11-methyltransferase: cobM.
6. Precorrin 5 => Precorrin 6X. Reaction R05219. No gene is listed for this step.
7. Precorrin 6X => Precorrin 6Y. Precorrin 6Y + NADP+ <=> Precorrin 6X + NADPH + H+ (R05150, EC 1.3.1.54). Catalysed by precorrin-6A/cobalt-precorrin-6A reductase: CJU94_22950.
8. Precorrin 6Y => Precorrin 8X. 2 S-Adenosyl-L-methionine + Precorrin 6Y <=> 2 S-Adenosyl-L-homocysteine + Precorrin 8X + CO2 (R05149, EC 2.1.1.132). Catalysed by precorrin-6B C5,15-methyltransferase / cobalt-precorrin-6B C5,C15-methyltransferase: CJU94_22960.
9. Precorrin 8X <=> Hydrogenobyrinate (R05177, EC 5.4.99.61). Catalysed by precorrin-8X/cobalt-precorrin-8 methylmutase: CJU94_22970.
10. Hydrogenobyrinate => Hydrogenobyrinate a,c diamide. Hydrogenobyrinate + 2 L-Glutamine + 2 ATP + 2 H2O <=> Hydrogenobyrinate a,c diamide + 2 Orthophosphate + 2 L-Glutamate + 2 ADP (R05224, EC 6.3.5.9). Catalysed by cobyrinic acid a,c-diamide synthase: CJU94_21270.
11. Hydrogenobyrinate a,c diamide => Cob(II)yrinate a,c diamide. Hydrogenobyrinate a,c diamide + Cobalt ion + ATP + H2O <=> Cob(II)yrinate a,c diamide + Orthophosphate + ADP + H+ (R05227, EC 6.6.1.2). Catalysed by cobaltochelatase CobN: CJU94_21295; cobaltochelatase CobS: CJU94_22665, CJU94_25870, CJU94_36995; cobaltochelatase CobT: CJU94_25865.

## Reaction sequence 16 (genes listed for only part of it)
1. Malonyl-[acyl-carrier protein] => Malonyl-[acp] methyl ester. S-Adenosyl-L-methionine + Malonyl-[acyl-carrier protein] <=> S-Adenosyl-L-homocysteine + Malonyl-[acp] methyl ester (R09543, EC 2.1.1.197). Catalysed by malonyl-CoA O-methyltransferase: CJU94_03855.
2. Malonyl-[acp] methyl ester => 3-Ketoglutaryl-[acp] methyl ester. Malonyl-[acp] methyl ester + Malonyl-[acyl-carrier protein] <=> 3-Ketoglutaryl-[acp] methyl ester + CO2 + Acyl-carrier protein (R10115, EC 2.3.1.179, 2.3.1.41). Catalysed by 3-oxoacyl-[acyl-carrier-protein] synthase I: CJU94_09690, CJU94_09710; 3-oxoacyl-[acyl-carrier-protein] synthase II: CJU94_09705, fabF (CJU94_10400).
3. 3-Ketoglutaryl-[acp] methyl ester => 3-Hydroxyglutaryl-[acp] methyl ester. 3-Ketoglutaryl-[acp] methyl ester + NADPH + H+ <=> 3-Hydroxyglutaryl-[acp] methyl ester + NADP+ (R10116, EC 1.1.1.100). Catalysed by 3-oxoacyl-[acyl-carrier protein] reductase: fabG (CJU94_00805), CJU94_09700, fabG (CJU94_10390), CJU94_14525, CJU94_14605, CJU94_16745, CJU94_17950, CJU94_18750, CJU94_29840, CJU94_39925, CJU94_39930.
4. 3-Hydroxyglutaryl-[acp] methyl ester => Enoylglutaryl-[acp] methyl ester. 3-Hydroxyglutaryl-[acp] methyl ester <=> Enoylglutaryl-[acp] methyl ester + H2O (R10117, EC 4.2.1.59). Catalysed by 3-hydroxyacyl-[acyl-carrier-protein] dehydratase: fabZ (CJU94_12920), fabZ (CJU94_33225).
5. Enoylglutaryl-[acp] methyl ester => Glutaryl-[acp] methyl ester. Enoylglutaryl-[acp] methyl ester + NADPH + H+ <=> Glutaryl-[acp] methyl ester + NADP+ (R10118, EC 1.3.1.10). Catalysed by enoyl-[acyl-carrier protein] reductase I: CJU94_12615, CJU94_15695, CJU94_27595.
6. Glutaryl-[acp] methyl ester => 3-Ketopimeloyl-[acp] methyl ester. Glutaryl-[acp] methyl ester + Malonyl-[acyl-carrier protein] <=> 3-Ketopimeloyl-[acp] methyl ester + CO2 + Acyl-carrier protein (R10119, EC 2.3.1.179, 2.3.1.41). Catalysed by 3-oxoacyl-[acyl-carrier-protein] synthase I: CJU94_09690, CJU94_09710; 3-oxoacyl-[acyl-carrier-protein] synthase II: CJU94_09705, fabF.
7. 3-Ketopimeloyl-[acp] methyl ester => 3-Hydroxypimeloyl-[acp] methyl ester. 3-Ketopimeloyl-[acp] methyl ester + NADPH + H+ <=> 3-Hydroxypimeloyl-[acp] methyl ester + NADP+ (R10120, EC 1.1.1.100). Catalysed by 3-oxoacyl-[acyl-carrier protein] reductase: fabG, CJU94_09700, CJU94_14525, CJU94_14605, CJU94_16745, CJU94_17950, CJU94_18750, CJU94_29840, CJU94_39925, CJU94_39930.
8. 3-Hydroxypimeloyl-[acp] methyl ester => Enoylpimeloyl-[acp] methyl ester. 3-Hydroxypimeloyl-[acp] methyl ester <=> Enoylpimeloyl-[acp] methyl ester + H2O (R10121, EC 4.2.1.59). Catalysed by 3-hydroxyacyl-[acyl-carrier-protein] dehydratase: fabZ.
9. Enoylpimeloyl-[acp] methyl ester => Pimeloyl-[acyl-carrier protein] methyl ester. Enoylpimeloyl-[acp] methyl ester + NADPH + H+ <=> Pimeloyl-[acyl-carrier protein] methyl ester + NADP+ (R10122, EC 1.3.1.10). Catalysed by enoyl-[acyl-carrier protein] reductase I: CJU94_12615, CJU94_15695, CJU94_27595.
10. Pimeloyl-[acyl-carrier protein] methyl ester => Pimeloyl-[acyl-carrier protein]. Reaction R09725. No gene is listed for this step.

## Reaction sequence 17 (genes listed for only part of it)
1. GTP => 2,5-Diamino-6-(5-phospho-D-ribosylamino)pyrimidin-4(3H)-one. GTP + 4 H2O <=> Formate + 2,5-Diamino-6-(5-phospho-D-ribosylamino)pyrimidin-4(3H)-one + 2 Orthophosphate (R00425, EC 3.5.4.25). Catalysed by GTP cyclohydrolase II: ribA (CJU94_21170); 3,4-dihydroxy 2-butanone 4-phosphate synthase / GTP cyclohydrolase II: ribB (CJU94_09450).
2. 2,5-Diamino-6-(5-phospho-D-ribosylamino)pyrimidin-4(3H)-one => 5-Amino-6-(5'-phosphoribosylamino)uracil. 2,5-Diamino-6-(5-phospho-D-ribosylamino)pyrimidin-4(3H)-one + H2O <=> 5-Amino-6-(5'-phosphoribosylamino)uracil + Ammonia (R03459, EC 3.5.4.26). Catalysed by diaminohydroxyphosphoribosylaminopyrimidine deaminase / 5-amino-6-(5-phosphoribosylamino)uracil reductase: ribD (CJU94_09460).
3. 5-Amino-6-(5'-phosphoribosylamino)uracil => 5-Amino-6-(5'-phospho-D-ribitylamino)uracil. 5-Amino-6-(5'-phospho-D-ribitylamino)uracil + NADP+ <=> 5-Amino-6-(5'-phosphoribosylamino)uracil + NADPH + H+ (R03458, EC 1.1.1.193). Catalysed by diaminohydroxyphosphoribosylaminopyrimidine deaminase / 5-amino-6-(5-phosphoribosylamino)uracil reductase: ribD.
4. 5-Amino-6-(5'-phospho-D-ribitylamino)uracil => 5-Amino-6-(1-D-ribitylamino)uracil. Reaction R07280. No gene is listed for this step.
5. New starting compound: D-Ribulose 5-phosphate => L-3,4-Dihydroxybutan-2-one 4-phosphate. D-Ribulose 5-phosphate <=> L-3,4-Dihydroxybutan-2-one 4-phosphate + Formate (R07281, EC 4.1.99.12). Catalysed by 3,4-dihydroxy 2-butanone 4-phosphate synthase: ribB (CJU94_08340); 3,4-dihydroxy 2-butanone 4-phosphate synthase / GTP cyclohydrolase II: ribB.
6. 5-Amino-6-(1-D-ribitylamino)uracil + L-3,4-Dihydroxybutan-2-one 4-phosphate => 6,7-Dimethyl-8-(D-ribityl)lumazine. 5-Amino-6-(1-D-ribitylamino)uracil + L-3,4-Dihydroxybutan-2-one 4-phosphate <=> 6,7-Dimethyl-8-(D-ribityl)lumazine + 2 H2O + Orthophosphate (R04457, EC 2.5.1.78). Catalysed by 6,7-dimethyl-8-ribityllumazine synthase: CJU94_09445.
7. 6,7-Dimethyl-8-(D-ribityl)lumazine => Riboflavin. 2 6,7-Dimethyl-8-(D-ribityl)lumazine <=> Riboflavin + 5-Amino-6-(1-D-ribitylamino)uracil (R00066, EC 2.5.1.9). Catalysed by riboflavin synthase: CJU94_09455.
8. Riboflavin => FMN. ATP + Riboflavin <=> ADP + FMN (R00549, EC 2.7.1.26). Catalysed by riboflavin kinase / FMN adenylyltransferase: ribF (CJU94_09180).
9. FMN => FAD. ATP + FMN <=> Diphosphate + FAD (R00161, EC 2.7.7.2). Catalysed by riboflavin kinase / FMN adenylyltransferase: ribF.

## Reaction sequence 18 (genes listed for only part of it)
1. L-Tryptophan => L-Formylkynurenine. L-Tryptophan + Oxygen <=> L-Formylkynurenine (R00678, EC 1.13.11.11). Catalysed by tryptophan 2,3-dioxygenase: kynA (CJU94_08800).
2. L-Formylkynurenine => L-Kynurenine. L-Formylkynurenine + H2O <=> Formate + L-Kynurenine (R01959, EC 3.5.1.9). Catalysed by arylformamidase: kynB (CJU94_08810).
3. L-Kynurenine => 3-Hydroxy-L-kynurenine. Reaction R01960. No gene is listed for this step.
4. 3-Hydroxy-L-kynurenine => 3-Hydroxyanthranilate. 3-Hydroxy-L-kynurenine + H2O <=> 3-Hydroxyanthranilate + L-Alanine (R02668, EC 3.7.1.3). Catalysed by kynureninase: kynU (CJU94_08805), CJU94_34110.
5. 3-Hydroxyanthranilate => 2-Amino-3-carboxymuconate semialdehyde. Reaction R02665. No gene is listed for this step.
6. 2-Amino-3-carboxymuconate semialdehyde => Quinolinate. Quinolinate + H2O <=> 2-Amino-3-carboxymuconate semialdehyde (R04293). Non-enzymatic.
7. Quinolinate => Nicotinate D-ribonucleotide. Reaction R03348 (CJU94_09210), as in step 3 of reaction sequence 4.
8. Nicotinate D-ribonucleotide => Deamino-NAD+. Reaction R03005 (CJU94_18775), as in step 4 of reaction sequence 4.
9. Deamino-NAD+ => NAD+. Reaction R00189 (CJU94_20300), as in step 5 of reaction sequence 4. Alternatively: Reaction R00257 (CJU94_00040), as in step 5 of reaction sequence 4.

## Reaction sequence 19
1. L-Glutamine => Carbamoyl phosphate. 2 ATP + L-Glutamine + HCO3- + H2O <=> 2 ADP + Orthophosphate + L-Glutamate + Carbamoyl phosphate (R00575, EC 6.3.5.5). Catalysed by carbamoyl-phosphate synthase large subunit: carB (CJU94_10625); carbamoyl-phosphate synthase small subunit: CJU94_10620.
2. Carbamoyl phosphate => N-Carbamoyl-L-aspartate. Carbamoyl phosphate + L-Aspartate <=> Orthophosphate + N-Carbamoyl-L-aspartate (R01397, EC 2.1.3.2). Catalysed by aspartate carbamoyltransferase catalytic subunit: CJU94_01885, CJU94_32830.
3. N-Carbamoyl-L-aspartate => (S)-Dihydroorotate. (S)-Dihydroorotate + H2O <=> N-Carbamoyl-L-aspartate (R01993, EC 3.5.2.3). Catalysed by dihydroorotase: CJU94_01875, CJU94_08170, CJU94_23760.
4. (S)-Dihydroorotate => Orotate. (S)-Dihydroorotate + Quinone <=> Orotate + Hydroquinone (R01868, EC 1.3.5.2). Catalysed by dihydroorotate dehydrogenase: CJU94_16535.
5. Orotate + 5-Phospho-alpha-D-ribose 1-diphosphate => Orotidine 5'-phosphate. Orotidine 5'-phosphate + Diphosphate <=> Orotate + 5-Phospho-alpha-D-ribose 1-diphosphate (R01870, EC 2.4.2.10). Catalysed by orotate phosphoribosyltransferase: CJU94_06515.
6. Orotidine 5'-phosphate => UMP. Orotidine 5'-phosphate <=> UMP + CO2 (R00965, EC 4.1.1.23). Catalysed by orotidine-5'-phosphate decarboxylase: pyrF (CJU94_07945).

## Reaction sequence 20 (genes listed for only part of it)
1. Sulfur-carrier protein => Adenylyl-[sulfur-carrier protein]. Reaction R07459. No gene is listed for this step.
2. Adenylyl-[sulfur-carrier protein] => Thiocarboxy-[sulfur-carrier protein]. Reaction R07461. No gene is listed for this step.
3. New starting compound: Glycine => Iminoglycine. Glycine + Oxygen <=> Iminoglycine + Hydrogen peroxide (R07463, EC 1.4.3.19). Catalysed by glycine oxidase: CJU94_07050.
4. 1-Deoxy-D-xylulose 5-phosphate + Iminoglycine + Thiocarboxy-[sulfur-carrier protein] => 2-[(2R,5Z)-2-Carboxy-4-methylthiazol-5(2H)-ylidene]ethyl phosphate. 1-Deoxy-D-xylulose 5-phosphate + Iminoglycine + Thiocarboxy-[sulfur-carrier protein] <=> 2-[(2R,5Z)-2-Carboxy-4-methylthiazol-5(2H)-ylidene]ethyl phosphate + Sulfur-carrier protein + 2 H2O (R10247, EC 2.8.1.10). Catalysed by thiazole synthase: CJU94_07060.
5. 2-[(2R,5Z)-2-Carboxy-4-methylthiazol-5(2H)-ylidene]ethyl phosphate => 2-(2-Carboxy-4-methylthiazol-5-yl)ethyl phosphate. Reaction R09977. No gene is listed for this step.
6. New starting compound: Aminoimidazole ribotide => 4-Amino-2-methyl-5-(phosphooxymethyl)pyrimidine. Aminoimidazole ribotide + S-Adenosyl-L-methionine <=> 4-Amino-2-methyl-5-(phosphooxymethyl)pyrimidine + 5'-Deoxyadenosine + L-Methionine + Formate + CO (R03472, EC 4.1.99.17). Catalysed by phosphomethylpyrimidine synthase: CJU94_11520.
7. 4-Amino-2-methyl-5-(phosphooxymethyl)pyrimidine => 4-Amino-5-hydroxymethyl-2-methylpyrimidine diphosphate. ATP + 4-Amino-2-methyl-5-(phosphooxymethyl)pyrimidine <=> ADP + 4-Amino-5-hydroxymethyl-2-methylpyrimidine diphosphate (R04509, EC 2.7.4.7). Catalysed by hydroxymethylpyrimidine/phosphomethylpyrimidine kinase: CJU94_01920, thiD (CJU94_12755).
8. 4-Amino-5-hydroxymethyl-2-methylpyrimidine diphosphate + 2-(2-Carboxy-4-methylthiazol-5-yl)ethyl phosphate => Thiamin monophosphate. 4-Amino-5-hydroxymethyl-2-methylpyrimidine diphosphate + 2-(2-Carboxy-4-methylthiazol-5-yl)ethyl phosphate <=> Thiamin monophosphate + Diphosphate + CO2 (R10712, EC 2.5.1.3). Catalysed by thiamine-phosphate pyrophosphorylase: CJU94_07065.
9. Thiamin monophosphate => Thiamin diphosphate. ATP + Thiamin monophosphate <=> ADP + Thiamin diphosphate (R00617, EC 2.7.4.16). Catalysed by thiamine-monophosphate kinase: thiL (CJU94_07965).

## Reaction sequence 21 (genes listed for only part of it)
1. D-Erythrose 4-phosphate <=> 4-Phospho-D-erythronate. Reaction R01825. No gene is listed for this step.
2. 4-Phospho-D-erythronate <=> 2-Oxo-3-hydroxy-4-phosphobutanoate. Reaction R04210. No gene is listed for this step.
3. 2-Oxo-3-hydroxy-4-phosphobutanoate <=> O-Phospho-4-hydroxy-L-threonine. O-Phospho-4-hydroxy-L-threonine + 2-Oxoglutarate <=> 2-Oxo-3-hydroxy-4-phosphobutanoate + L-Glutamate (R05085, EC 2.6.1.52). Catalysed by phosphoserine aminotransferase: CJU94_09900.
4. O-Phospho-4-hydroxy-L-threonine => 2-Amino-3-oxo-4-phosphonooxybutyrate. O-Phospho-4-hydroxy-L-threonine + NAD+ <=> 2-Amino-3-oxo-4-phosphonooxybutyrate + NADH + H+ (R05681, EC 1.1.1.262). Catalysed by 4-hydroxythreonine-4-phosphate dehydrogenase: CJU94_02875.
5. 2-Amino-3-oxo-4-phosphonooxybutyrate => 3-Amino-2-oxopropyl phosphate. 2-Amino-3-oxo-4-phosphonooxybutyrate <=> 3-Amino-2-oxopropyl phosphate + CO2 (R07406, EC 1.1.1.262). Catalysed by 4-hydroxythreonine-4-phosphate dehydrogenase: CJU94_02875.
6. 3-Amino-2-oxopropyl phosphate => Pyridoxine phosphate. 3-Amino-2-oxopropyl phosphate + 1-Deoxy-D-xylulose 5-phosphate <=> Pyridoxine phosphate + Orthophosphate + 2 H2O (R05838, EC 2.6.99.2). Catalysed by pyridoxine 5-phosphate synthase: CJU94_10460.
7. Pyridoxine phosphate => Pyridoxal phosphate. Pyridoxine phosphate + Oxygen <=> Hydrogen peroxide + Pyridoxal phosphate (R00278, EC 1.4.3.5). Catalysed by pyridoxamine 5'-phosphate oxidase: pdxH (CJU94_08840).

## Reaction sequence 22 (genes listed for only part of it)
1. Tetrahydrofolate => 5,10-Methylenetetrahydrofolate. 5,10-Methylenetetrahydrofolate + Glycine + H2O <=> Tetrahydrofolate + L-Serine (R00945, EC 2.1.2.1). Catalysed by glycine hydroxymethyltransferase: glyA (CJU94_02415), glyA (CJU94_21595).
2. 5,10-Methylenetetrahydrofolate <=> 5,10-Methenyltetrahydrofolate. 5,10-Methylenetetrahydrofolate + NADP+ <=> 5,10-Methenyltetrahydrofolate + NADPH (R01220, EC 1.5.1.5). Catalysed by methylenetetrahydrofolate dehydrogenase (NADP+) / methenyltetrahydrofolate cyclohydrolase: CJU94_12125.
3. 5,10-Methenyltetrahydrofolate <=> 10-Formyltetrahydrofolate. 5,10-Methenyltetrahydrofolate + H2O <=> 10-Formyltetrahydrofolate + H+ (R01655, EC 3.5.4.9). Catalysed by methylenetetrahydrofolate dehydrogenase (NADP+) / methenyltetrahydrofolate cyclohydrolase: CJU94_12125.
4. 10-Formyltetrahydrofolate => Tetrahydrofolate. Reaction R00943. No gene is listed for this step.

## Further reactions
Demethylmenaquinol => Menaquinol. Demethylmenaquinol + S-Adenosyl-L-methionine <=> Menaquinol + S-Adenosyl-L-homocysteine (R09736, EC 2.1.1.163). Catalysed by demethylmenaquinone methyltransferase / 2-methoxy-6-polyprenyl-1,4-benzoquinol methylase: CJU94_03015.
Coproporphyrin III => Fe-coproporphyrin III. Fe-coproporphyrin III + 2 H+ <=> Coproporphyrin III + Fe2+ (R11329, EC 4.99.1.9). Catalysed by protoporphyrin/coproporphyrin ferrochelatase: CJU94_02575.
D-Glucose 1-phosphate => UDP-glucose. UTP + D-Glucose 1-phosphate <=> Diphosphate + UDP-glucose (R00289, EC 2.7.7.9). Catalysed by UTP--glucose-1-phosphate uridylyltransferase: galU (CJU94_10965), galU (CJU94_15130), galU (CJU94_25035).
UDP-glucose => UDP-glucuronate. UDP-glucose + H2O + 2 NAD+ <=> UDP-glucuronate + 2 NADH + 2 H+ (R00286, EC 1.1.1.22). Catalysed by UDPglucose 6-dehydrogenase: CJU94_09950, CJU94_15210.
L-Gulonate => L-Gulono-1,4-lactone. L-Gulono-1,4-lactone + H2O <=> L-Gulonate (R02933, EC 3.1.1.17). Catalysed by gluconolactonase: CJU94_26390, CJU94_34390, CJU94_35380.
[5-(Aminomethyl)furan-3-yl]methyl phosphate => [5-(Aminomethyl)furan-3-yl]methyl diphosphate. [5-(Aminomethyl)furan-3-yl]methyl phosphate + ATP <=> [5-(Aminomethyl)furan-3-yl]methyl diphosphate + ADP (R11039, EC 2.7.4.31). Catalysed by 5-(aminomethyl)-3-furanmethanol phosphate kinase: CJU94_31095.
3-Aminopropanal => beta-Alanine. 3-Aminopropanal + NAD+ + H2O <=> beta-Alanine + NADH + H+ (R00904, EC 1.2.1.3). Catalysed by aldehyde dehydrogenase (NAD+): CJU94_00800, CJU94_13770, CJU94_17490, CJU94_22200, CJU94_27445, CJU94_29890, CJU94_31770, CJU94_32020, CJU94_32300.
8-Amino-7-(carboxyamino)nonanoate => Dethiobiotin. 8-Amino-7-(carboxyamino)nonanoate + ATP <=> Dethiobiotin + ADP + Orthophosphate (R12934, EC 6.3.3.3). Catalysed by dethiobiotin synthetase: bioD.
Chorismate => 4-Amino-4-deoxychorismate. Chorismate + L-Glutamine <=> 4-Amino-4-deoxychorismate + L-Glutamate (R01716, EC 2.6.1.85). Catalysed by para-aminobenzoate synthetase / 4-amino-4-deoxychorismate lyase: pabB (CJU94_02545).
4-Amino-4-deoxychorismate => 4-Aminobenzoate. 4-Amino-4-deoxychorismate <=> 4-Aminobenzoate + Pyruvate (R05553, EC 4.1.3.38). Catalysed by para-aminobenzoate synthetase / 4-amino-4-deoxychorismate lyase: pabB.
Phylloquinone => Phylloquinol. Phylloquinone + NADH + H+ <=> Phylloquinol + NAD+ (R03816, EC 1.6.5.2). Catalysed by NAD(P)H dehydrogenase (quinone): CJU94_32820; NAD(P)H dehydrogenase (quinone): CJU94_06500, wrbA (CJU94_11055); NAD(P)H dehydrogenase (quinone): CJU94_30765, CJU94_34085.
Heme => Heme O. Heme + H2O + trans,trans-Farnesyl diphosphate <=> Heme O + Diphosphate (R07411, EC 2.5.1.141). Catalysed by heme o synthase: CJU94_03795.
Heme O => Heme A. Heme O + H2O + 2 Acceptor <=> Heme A + 2 Reduced acceptor (R07412, EC 1.17.99.9). Catalysed by heme a synthase: CJU94_03800.
GTP => 7,8-Dihydroneopterin 3'-triphosphate. GTP + H2O <=> 7,8-Dihydroneopterin 3'-triphosphate + Formate (R00424, EC 3.5.4.16). Catalysed by GTP cyclohydrolase IA: folE; GTP cyclohydrolase IB: CJU94_29540.
7,8-Dihydroneopterin 3'-triphosphate => 6-Pyruvoyltetrahydropterin. 7,8-Dihydroneopterin 3'-triphosphate <=> 6-Pyruvoyltetrahydropterin + Triphosphate (R04286, EC 4.2.3.12). Catalysed by 6-pyruvoyltetrahydropterin/6-carboxytetrahydropterin synthase: queD (CJU94_04920).
4-Methyl-5-(2-phosphooxyethyl)thiazole + 4-Amino-5-hydroxymethyl-2-methylpyrimidine diphosphate => Thiamin monophosphate. 4-Amino-5-hydroxymethyl-2-methylpyrimidine diphosphate + 4-Methyl-5-(2-phosphooxyethyl)thiazole <=> Diphosphate + Thiamin monophosphate (R03223, EC 2.5.1.3). Catalysed by thiamine-phosphate pyrophosphorylase: CJU94_07065.
Menaquinone => Menaquinol. Menaquinone + H+ + NADH <=> Menaquinol + NAD+ (R02964, EC 1.6.5.2). Catalysed by NAD(P)H dehydrogenase (quinone): CJU94_32820; NAD(P)H dehydrogenase (quinone): CJU94_06500, wrbA; NAD(P)H dehydrogenase (quinone): CJU94_30765, CJU94_34085.
NAD+ => NADP+. ATP + NAD+ <=> ADP + NADP+ (R00104, EC 2.7.1.23). Catalysed by NAD+ kinase: CJU94_02585.
6-Hydroxymethyl-7,8-dihydropterin diphosphate => N-[(7,8-Dihydropterin-6-yl)methyl]-4-(beta-D-ribofuranosyl)aniline 5'-phosphate. 6-Hydroxymethyl-7,8-dihydropterin diphosphate + 4-(beta-D-Ribofuranosyl)aniline 5'-phosphate <=> N-[(7,8-Dihydropterin-6-yl)methyl]-4-(beta-D-ribofuranosyl)aniline 5'-phosphate + Diphosphate (R10339, EC 2.5.1.105). Catalysed by 7,8-dihydropterin-6-yl-methyl-4-(beta-D-ribofuranosyl)aminobenzene 5'-phosphate synthase: CJU94_33720.
Dihydrofolate <=> Folate. Dihydrofolate + NAD+ <=> Folate + NADH + H+ (R02235, EC 1.5.1.3). Catalysed by dihydrofolate reductase: CJU94_10115.
Folate => Tetrahydrofolate. Tetrahydrofolate + 2 NAD+ <=> Folate + 2 NADH + 2 H+ (R00937, EC 1.5.1.3). Catalysed by dihydrofolate reductase: CJU94_10115.
Tetrahydrofolate <=> THF-L-glutamate. ATP + Tetrahydrofolate + L-Glutamate <=> ADP + Orthophosphate + THF-L-glutamate (R00942, EC 6.3.2.17). Catalysed by dihydrofolate synthase / folylpolyglutamate synthase: CJU94_29270.
Folate => Tetrahydrofolate. Tetrahydrofolate + 2 NADP+ <=> Folate + 2 NADPH + 2 H+ (R00940, EC 1.5.1.3). Catalysed by dihydrofolate reductase: CJU94_10115.
Dihydrofolate <=> Folate. Dihydrofolate + NADP+ <=> Folate + NADPH + H+ (R02236, EC 1.5.1.3). Catalysed by dihydrofolate reductase: CJU94_10115.
4-Amino-5-hydroxymethyl-2-methylpyrimidine => 4-Amino-2-methyl-5-(phosphooxymethyl)pyrimidine. ATP + 4-Amino-5-hydroxymethyl-2-methylpyrimidine <=> ADP + 4-Amino-2-methyl-5-(phosphooxymethyl)pyrimidine (R03471, EC 2.7.1.49). Catalysed by hydroxymethylpyrimidine/phosphomethylpyrimidine kinase: CJU94_01920, thiD.
Enzyme N6-(dihydrolipoyl)lysine <=> Enzyme N6-(lipoyl)lysine. Enzyme N6-(dihydrolipoyl)lysine + NAD+ <=> Enzyme N6-(lipoyl)lysine + NADH + H+ (R07618, EC 1.8.1.4). Catalysed by dihydrolipoyl dehydrogenase: lpdA (CJU94_12160), lpdA (CJU94_16910), lpdA (CJU94_24700).
Pyridoxal <=> Pyridoxal phosphate. ATP + Pyridoxal <=> ADP + Pyridoxal phosphate (R00174, EC 2.7.1.35). Catalysed by pyridoxine kinase: CJU94_17350.
L-Methionine => S-Adenosyl-L-methionine. Orthophosphate + Diphosphate + S-Adenosyl-L-methionine <=> ATP + L-Methionine + H2O (R00177, EC 2.5.1.6). Catalysed by S-adenosylmethionine synthetase: CJU94_04755, CJU94_36530.
Nicotinate => Nicotinate D-ribonucleotide. Nicotinate D-ribonucleotide + Diphosphate + ADP + Orthophosphate <=> Nicotinate + 5-Phospho-alpha-D-ribose 1-diphosphate + ATP + H2O + H+ (R01724, EC 6.3.4.21). Catalysed by nicotinate phosphoribosyltransferase: pncB (CJU94_10275).
Cob(I)alamin => Cobamide coenzyme. ATP + Cob(I)alamin <=> Triphosphate + Cobamide coenzyme (R01492, EC 2.5.1.17). Catalysed by cob(I)alamin adenosyltransferase: CJU94_02630; cob(I)alamin adenosyltransferase: cobO.
Pyridoxine <=> Pyridoxine phosphate. ATP + Pyridoxine <=> ADP + Pyridoxine phosphate (R01909, EC 2.7.1.35). Catalysed by pyridoxine kinase: CJU94_17350.
3-(4-Hydroxyphenyl)pyruvate => Homogentisate. 3-(4-Hydroxyphenyl)pyruvate + Oxygen <=> Homogentisate + CO2 (R02521, EC 1.13.11.27). Catalysed by 4-hydroxyphenylpyruvate dioxygenase: hppD (CJU94_06540), hppD (CJU94_29650).
L-Cysteine => [Enzyme]-S-sulfanylcysteine. [Enzyme]-cysteine + L-Cysteine <=> [Enzyme]-S-sulfanylcysteine + L-Alanine (R07460, EC 2.8.1.7). Catalysed by cysteine desulfurase: CJU94_12220, CJU94_33055, CJU94_33105.
Reduced FMN => Dimethylbenzimidazole. Reduced FMN + Oxygen <=> Dimethylbenzimidazole + D-Erythrose 4-phosphate + H2O (R09083, EC 1.13.11.79). Catalysed by 5,6-dimethylbenzimidazole synthase: bluB (CJU94_21265).
7,8-Dihydrobiopterin => Tetrahydrobiopterin. Tetrahydrobiopterin + NADP+ <=> 7,8-Dihydrobiopterin + NADPH + H+ (R11765, EC 1.5.1.3). Catalysed by dihydrofolate reductase: CJU94_10115.
THF-polyglutamate <=> THF-polyglutamate. ATP + THF-polyglutamate(n) + L-Glutamate <=> ADP + Orthophosphate + THF-polyglutamate(n+1) (R04241, EC 6.3.2.17). Catalysed by dihydrofolate synthase / folylpolyglutamate synthase: CJU94_29270.

The pathway described above: Biosynthesis of cofactors - Paraburkholderia aromaticivorans
KEGG pathway parb01240

## Modules complete in this genome
Tetrahydrofolate biosynthesis, GTP => THF (M00126)
Adenine ribonucleotide biosynthesis, IMP => ADP,ATP (M00049)
Pyrimidine ribonucleotide biosynthesis, UMP => UDP/UTP,CDP/CTP (M00052)
NAD biosynthesis, aspartate => quinolinate => NAD (M00115)
Ubiquinone biosynthesis, prokaryotes, chorismate (+ polyprenyl-PP) => ubiquinol (M00117)
Glutathione biosynthesis, glutamate => glutathione (M00118)
Pantothenate biosynthesis, valine/L-aspartate => pantothenate (M00119)
Coenzyme A biosynthesis, pantothenate => CoA (M00120)
Heme biosynthesis, plants and bacteria, glutamate => heme (M00121)
Cobalamin biosynthesis, cobyrinate a,c-diamide => cobalamin (M00122)
Biotin biosynthesis, pimeloyl-ACP/CoA => biotin (M00123)
Lipoic acid biosynthesis, plants and bacteria, octanoyl-ACP => dihydrolipoyl-E2/H (M00881)
Molybdenum cofactor biosynthesis, GTP => molybdenum cofactor (M00880)
